Lactobacillus sp. UBA5800 (Tjmoutinho/Lactobacillus), a genome-scale metabolic model of Lactobacillus sp. UBA5800: subsystems with one or two reactions
The model file names no subsystems; reactions are grouped by the subsystem or pathway that their identifiers have in BiGG, VMH, KEGG or MetaCyc, so a group may be only a fragment of its pathway.

Methane metabolism
- ATP + D-fructose-6-phosphate <=> ADP + H+ + D-fructose-1,6-bisphosphate in the cytosol. ATP:D-fructose-6-phosphate 1-phosphotransferase (EC 2.7.1.11), encoded by 1946727_._3_._peg_._722 or (1946727_._3_._peg_._965 or 1946727_._3_._peg_._966).
- D-fructose-1,6-bisphosphate <=> Glycerone-phosphate + Glyceraldehyde3-phosphate in the cytosol. D-fructose-1,6-bisphosphate D-glyceraldehyde-3-phosphate-lyase (glycerone-phosphate-forming) (EC 4.1.2.13), encoded by 1946727_._3_._peg_._1104.

(aminomethyl)phosphonate degradation
- H2O + PPi => 2 Phosphate + H+ in the cytosol. diphosphate phosphohydrolase (EC 3.6.1.1), encoded by 1946727_._3_._peg_._690.

Vitamin B6 metabolism
- H2O + NAD + D-Erythrose4-phosphate => NADH + 2 H+ + 4-Phosphoerythronate in the cytosol. D-erythrose 4-phosphate:NAD+ oxidoreductase (EC 1.2.1.72), encoded by 1946727_._3_._peg_._13.
- L-Glutamine + Glyceraldehyde3-phosphate + D-Ribulose5-phosphate => 3 H2O + Phosphate + Pyridoxal phosphate + L-Glutamate + H+ in the cytosol. Pyridoxal 5-phosphate synthase, no gene assigned.

Phenylalanine, tyrosine and tryptophan biosynthesis
- Indoleglycerol phosphate <=> Glyceraldehyde3-phosphate + indol in the cytosol. (1S,2R)-1-C-(indol-3-yl)glycerol 3-phosphate D-glyceraldehyde-3-phosphate-lyase (EC 4.1.2.8, 4.2.1.20), encoded by 1946727_._3_._peg_._635 and 1946727_._3_._peg_._636.
- L-Serine + indol => H2O + L-Tryptophan in the cytosol. L-serine hydro-lyase (adding indole; L-tryptophan-forming) (EC 4.2.1.122, 4.2.1.20), encoded by 1946727_._3_._peg_._635 and 1946727_._3_._peg_._636.

beta-Alanine metabolism
- H2O + N-Acetyl-beta-alanine <=> Acetate + beta-Alanine in the cytosol. N-Acetyl-beta-alanine amidohydrolase (EC 3.5.1.21), encoded by 1946727_._3_._peg_._169.

Phosphonate and phosphinate metabolism
- CTP + Ciliatine <=> PPi + H+ + CMPciliatine in the cytosol. CTP:ethanolamine-phosphate cytidylyltransferase (EC 2.7.7.14), encoded by 1946727_._3_._peg_._52.

Taurine and hypotaurine metabolism
- ATP + Acetate <=> ADP + Acetylphosphate in the cytosol. ATP:acetate phosphotransferase (EC 2.7.2.1, 2.7.2.15), encoded by 1946727_._3_._peg_._853 or 1946727_._3_._peg_._908.
- Phosphate + Acetyl-CoA <=> CoA + Acetylphosphate in the cytosol. acetyl-CoA:phosphate acetyltransferase (EC 2.3.1.8), encoded by 1946727_._3_._peg_._6.

pyruvate fermentation to opines
- H2O + NAD + beta-Alanopine <=> NADH + Pyruvate + H+ + beta-Alanine in the cytosol. N-(D-1-carboxyethyl)-beta-alanine:NAD+ oxidoreductase (beta-alanine-forming) (EC 1.5.1.26), encoded by 1946727_._3_._peg_._277.

Phenylalanine metabolism
- NAD + CoA + Acetaldehyde <=> NADH + Acetyl-CoA + H+ in the cytosol. acetaldehyde:NAD+ oxidoreductase (CoA-acetylating) (EC 1.2.1.10), encoded by 1946727_._3_._peg_._860 or 1946727_._3_._peg_._861.

Fatty Acid Degradation
- 2 Acetyl-CoA <=> CoA + Acetoacetyl-CoA in the cytosol. Acetyl-CoA:acetyl-CoA C-acetyltransferase (EC 2.3.1.9), encoded by 1946727_._3_._peg_._76 or 1946727_._3_._peg_._76.
- NAD + 1-Alcohol <=> NADH + H+ + RCHO in the cytosol. primary_alcohol:NAD+ oxidoreductase (EC 1.1.1.1, 1.1.1.71), encoded by 1946727_._3_._peg_._860 or 1946727_._3_._peg_._861.

poly(ribitol phosphate) wall teichoic acid biosynthesis I (B. subtilis)
- UDP-N-acetyl-D-mannosamine + Undecaprenyl diphospho N-acetyl-glucosamine <=> UDP + N-Acetyl-beta-D-mannosaminyl-1,4-N-acetyl-D- glucosaminyldiphosphoundecaprenol in the cytosol. UDP-N-acetyl-D-mannosamine:N-acetyl-beta-D-glucosaminyldiphosphoundecaprenol beta-1,4-N-acetylmannosaminyltransferase (EC 2.4.1.187), encoded by 1946727_._3_._peg_._1190.

Steroid biosynthesis
- S-Adenosyl-L-methionine + Cycloartenol <=> S-Adenosyl-homocysteine + H+ + 24-Methylenecycloartanol in the cytosol. rxn07312 (EC 2.1.1.41), encoded by 1946727_._3_._peg_._278.
- S-Adenosyl-L-methionine + Zymosterol <=> S-Adenosyl-homocysteine + H+ + Fecosterol in the cytosol. S-Adenosyl-L-methionine:zymosterol C-methyltransferase (EC 2.1.1.41), encoded by 1946727_._3_._peg_._278.

Sphingolipid metabolism
- H2O + Sphingomyelin <=> H+ + Ceramide + Phosphocholine in the cytosol. Sphingomyelin cholinephosphohydrolase (EC 3.1.4.12), encoded by 1946727_._3_._peg_._725.

fructan biosynthesis
- 2 Sucrose <=> D-Glucose + 1F-beta-D-Fructosylsucrose in the cytosol. sucrose:sucrose 1'-beta-D-fructosyltransferase (EC 2.4.1.99), encoded by 1946727_._3_._peg_._1188.

citrate lyase activation
- ATP + Dephospho-CoA <=> Adenine + 2'-(5''-triphosphoribosyl)-3'-dephospho-CoA in the cytosol. ATP:3'-dephospho-CoA 5-triphosphoribosyltransferase (EC 2.4.2.52, 2.7.8.25), encoded by 1946727_._3_._peg_._812.

Citrate cycle (TCA cycle)
- NAD + L-Malate <=> NADH + Oxaloacetate + H+ in the cytosol. (S)-malate:NAD+ oxidoreductase (EC 1.1.1.299, 1.1.1.37), encoded by 1946727_._3_._peg_._243 or 1946727_._3_._peg_._243.

Clavulanic acid biosynthesis
- L-Arginine + Glyceraldehyde3-phosphate <=> Phosphate + H+ + L-N2-(2-Carboxyethyl)arginine in the cytosol. rxn03762 (EC 2.5.1.66), encoded by 1946727_._3_._peg_._1046.

Carbon fixation in photosynthetic organisms
- Sedoheptulose 1,7-bisphosphate <=> Glycerone-phosphate + D-Erythrose4-phosphate in the cytosol. Sedoheptulose 1,7-bisphosphate D-glyceraldehyde-3-phosphate-lyase (EC 4.1.2.-, 4.1.2.13), encoded by 1946727_._3_._peg_._1104.
- Phosphate + D-fructose-6-phosphate => H2O + Acetylphosphate + D-Erythrose4-phosphate in the cytosol. D-fructose-6-phosphate D-erythrose-4-phosphate-lyase (adding phosphate; acetyl-phosphate-forming) (EC 4.1.2.22), encoded by 1946727_._3_._peg_._100.

Histidine metabolism
- H2O + Anserine <=> beta-Alanine + 1-Methylhistidine in the cytosol. beta-Alanyl-N(pai)-methyl-L-histidine hydrolase (EC 3.4.13.20, 3.4.13.5), encoded by 1946727_._3_._peg_._386.

Synthesis and degradation of ketone bodies
- H2O + Acetyl-CoA + Acetoacetyl-CoA => CoA + H+ + HMG-CoA in the cytosol. acetyl-CoA:acetoacetyl-CoA C-acetyltransferase (thioester-hydrolysing, carboxymethyl-forming) (EC 2.3.3.10, 4.1.3.5), encoded by 1946727_._3_._peg_._74.

Arachidonic acid metabolism
- 2 GSH + 15(S)-HPETE <=> H2O + Oxidized glutathione + 15(S)-HETE in the cytosol. Glutathione: 15-HPETE oxidoreductase (EC 1.11.1.9), encoded by 1946727_._3_._peg_._995.
- 2 GSH + 5(S)-HPETE <=> H2O + Oxidized glutathione + 5-HETE in the cytosol. Glutathione: 5-HPETE oxidoreductase (EC 1.11.1.9), encoded by 1946727_._3_._peg_._995.

Ether lipid metabolism
- CMP + 2 H+ + Plasmenylethanolamine <=> CDPethanolamine + 1-Alkenyl-2-acylglycerol in the cytosol. rxn07261 (EC 2.7.8.1), encoded by 1946727_._3_._peg_._777.
- CDPethanolamine + 1-Alkyl-2-acylglycerol <=> CMP + 2 H+ + 1-Alkyl-2-acylglycerophosphoethanolamine in the cytosol. CDPethanolamine:1-alkyl-2-acylglycerol ethanolaminephosphotransferase (EC 2.7.8.1), encoded by 1946727_._3_._peg_._777.

Lysine degradation
- 2-Oxo-6-aminocaproate => H2O + H+ + delta1-Piperideine-2-carboxylate in the cytosol. 6-Amino-2-oxohexanoate cyclation, no gene assigned.
- H2O + NADP + Lysopine <=> NADPH + Pyruvate + L-Lysine + H+ in the cytosol. N2-(D-1-carboxylethyl)-L-lysine:NADP+ oxidoreductase (L-lysine-forming) (EC 1.5.1.16), encoded by 1946727_._3_._peg_._136.

Chloroalkane and chloroalkene degradation
- NAD + trans-3-Chloro-2-propene-1-ol <=> NADH + H+ + 3-Chloroallyl aldehyde in the cytosol. trans-3-Chloro-2-propene-1-ol:NAD+ oxidoreductase (EC 1.1.1.1), encoded by 1946727_._3_._peg_._860 or 1946727_._3_._peg_._861.
- NAD + cis-3-Chloro-2-propene-1-ol <=> NADH + H+ + cis-3-Chloroallyl aldehyde in the cytosol. cis-3-Chloro-2-propene-1-ol:NAD+ oxidoreductase (EC 1.1.1.1), encoded by 1946727_._3_._peg_._860 or 1946727_._3_._peg_._861.

Butanoate metabolism
- ACTN <=> (S)-Acetoin in the cytosol. (R)-Acetoin racemase (EC 5.1.2.4), encoded by 1946727_._3_._peg_._1063 or 1946727_._3_._peg_._411.

Streptomycin biosynthesis
- ATP + Streptomycin <=> ADP + Streptomycin 6-phosphate in the cytosol. ATP:streptomycin 6-phosphotransferase (EC 2.7.1.72), encoded by 1946727_._3_._peg_._965 or 1946727_._3_._peg_._966.

rubber biosynthesis
- Isopentenyldiphosphate + Farnesyldiphosphate => PPi + H+ + trans,trans,cis-Geranylgeranyl diphosphate in the cytosol. Farnesyl diphosphate:Isopentenyl diphosphate farnesyl cistransferase (EC 2.5.1.-), encoded by 1946727_._3_._peg_._346.

Nitrogen metabolism
- H2O + NADP + Nitrite <=> NADPH + H+ + Nitrate in the cytosol. nitrite:NADP+ oxidoreductase (EC 1.7.1.2, 1.7.1.3), encoded by 1946727_._3_._peg_._929.

sophoraflavanone G biosynthesis
- DMAPP + Leachianone G <=> PPi + H+ + Sophoraflavanone G in the cytosol. dimethylallyl-diphosphate:leachianone-G 2''-dimethylallyltransferase (EC 2.5.1.71), encoded by 1946727_._3_._peg_._29.

Naphthalene degradation
- NAD + (2-Naphthyl)methanol <=> NADH + H+ + 2-Naphthaldehyde in the cytosol. (2-naphthyl)methanol:NAD+ oxidoreductase (EC 1.1.1.1), encoded by 1946727_._3_._peg_._860 or 1946727_._3_._peg_._861.
- NAD + 1-Naphthalenemethanol <=> NADH + H+ + 1-Naphthaldehyde in the cytosol. 1-hydroxymethylnaphthalene:NAD+ oxidoreductase (EC 1.1.1.1), encoded by 1946727_._3_._peg_._860 or 1946727_._3_._peg_._861.

heterolactic fermentation
- NAD + 6-Phospho-D-gluconate <=> NADH + CO2 + D-Ribulose5-phosphate in the cytosol. rxn11040 (EC 1.1.1.343, 1.1.1.44), encoded by 1946727_._3_._peg_._1164 or 1946727_._3_._peg_._1166.

ATP biosynthesis
- ADP [cytosol] + Phosphate [cytosol] + 4 H+ [extracellular] <=> H2O [cytosol] + ATP [cytosol] + 3 H+ [cytosol]. F(1)-ATPase (EC 3.6.3.14, 7.1.2.2), encoded by 1946727_._3_._peg_._804 and 1946727_._3_._peg_._805 and 1946727_._3_._peg_._806 and 1946727_._3_._peg_._807 and 1946727_._3_._peg_._808.

D-Alanine metabolism
- L-Alanine <=> D-Alanine in the cytosol. alanine racemase (EC 5.1.1.1), encoded by 1946727_._3_._peg_._623 or 1946727_._3_._peg_._455.
- ATP + 2 D-Alanine => ADP + Phosphate + H+ + Ala-Ala in the cytosol. D-AlanineD-Alanine ligase (ADP-forming) (EC 6.3.2.4), no gene assigned.

Lipopolysaccharide biosynthesis
- CTP + KDO => PPi + H+ + CMP-KDO in the cytosol. CTP:3-deoxy-D-manno-octulosonate cytidylyltransferase (EC 2.7.7.38), encoded by 1946727_._3_._peg_._347.

superpathway of methylglyoxal degradation
- D-Lactate + Ubiquinone-8 => Pyruvate + Ubiquinol-8 in the cytosol. D-lactate dehydrogenase (EC 1.1.-.-, 1.1.2.4, 1.1.5.-), encoded by 1946727_._3_._peg_._968.

dibenzothiophene desulfurization
- H2O + 2'-Hydroxybiphenyl-2-sulfinate <=> Sulfite + 2-Biphenylol in the cytosol. 2'-hydroxybiphenyl-2-sulfinate sulfohydrolase (EC 3.13.1.3), encoded by 1946727_._3_._peg_._905.

Carotenoid biosynthesis
- Violaxanthin <=> Neoxanthin in the cytosol. violaxanthin-neoxanthin isomerase (epoxide-opening) (EC 5.3.99.9), encoded by 1946727_._3_._peg_._1010 or 1946727_._3_._peg_._664.
- 9'-cis-Neoxanthin <=> 9-cis-Violaxanthin in the cytosol. violaxanthin-neoxanthin isomerase (epoxide-opening) (EC 5.3.99.9), encoded by 1946727_._3_._peg_._1010 or 1946727_._3_._peg_._664.

Cyanoamino acid metabolism
- (Z)-Phenylacetaldehyde oxime <=> H2O + Benzyl cyanide in the cytosol. (Z)-phenylacetaldehyde-oxime hydro-lyase (EC 4.99.1.7), encoded by 1946727_._3_._peg_._623.

Valine, leucine and isoleucine degradation
- Acetyl-CoA + Propionyl-CoA <=> CoA + 2-Methylacetoacetyl-CoA in the cytosol. acetyl-CoA:propanoyl-CoA 2-C-acetyltransferase (EC 2.3.1.16, 2.3.1.9), encoded by 1946727_._3_._peg_._76.
- H2O + NAD + L-Leucine => NADH + NH3 + H+ + 4MOP in the cytosol. L-leucine:NAD+ oxidoreductase(deaminating) (EC 1.4.1.9), no gene assigned.

Metabolism of xenobiotics by cytochrome P450
- NADH + H+ + Chloral hydrate <=> H2O + NAD + Trichloroethanol in the cytosol. Trichloroethanol:NAD+ oxidoreductase (EC 1.1.1.1), encoded by 1946727_._3_._peg_._860 or 1946727_._3_._peg_._861.

Glycerolipid metabolism
- ATP + Glycerol <=> ADP + H+ + Glycerol-3-phosphate in the cytosol. ATP:glycerol 3-phosphotransferase (EC 2.7.1.30), encoded by 1946727_._3_._peg_._892 or 1946727_._3_._peg_._893 or 1946727_._3_._peg_._911.
- NAD + Glycerol <=> NADH + H+ + D-Glyceraldehyde in the cytosol. Glycerol:NAD+ oxidoreductase (EC 1.1.1.-, 1.1.1.1, 1.1.1.21), encoded by 1946727_._3_._peg_._860 or 1946727_._3_._peg_._861.

Ascorbate and aldarate metabolism
- Phosphate + H+ + GDP-L-galactose <=> GDP + L-Galactose 1-phosphate in the cytosol. rxn07493 (EC 2.7.7.-, 2.7.7.69), encoded by 1946727_._3_._peg_._704.

Glycosphingolipid biosynthesis - ganglio series
- CMP-N-acetylneuraminate + GM3 <=> CMP + H+ + GD3 in the cytosol. CMP-N-acetylneuraminate:alpha-N-acetylneuraminyl-2,3-beta-D-galactoside alpha-2,8-N-acetylneuraminyltransferase (EC 2.4.99.8), encoded by 1946727_._3_._peg_._450.

vicianin bioactivation
- Mandelonitrile + Vicianose <=> H2O + (R)-Vicianin in the cytosol. rxn02604 (EC 3.2.1.119), encoded by 1946727_._3_._peg_._382.

Drug metabolism - other enzymes
- H2O + H+ + 5'-Deoxy-5-fluorocytidine <=> NH3 + Doxifluridine in the cytosol. 5'-deoxy-5-fluorocytidine aminohydrolase (EC 3.5.4.5), encoded by 1946727_._3_._peg_._447.

C5-Branched dibasic acid metabolism
- CO2 + 2-Oxobutyrate <=> H+ + Methyloxaloacetate in the cytosol. methyloxaloacetate carboxy-lyase (2-oxobutanoate-forming) (EC 4.1.1.3), encoded by 1946727_._3_._peg_._228.

Tyrosine metabolism
- O2 + 2 p-hydroxyphenylpyruvate <=> 2 CO2 + 2 4-Hydroxyphenylacetate in the cytosol. 4-Hydroxyphenylpyruvate:oxygen oxidoreductase (decarboxylating) (EC 1.2.3.13), encoded by 1946727_._3_._peg_._1167.
- NAD + 3,4-Dihydroxyphenylethyleneglycol <=> NADH + H+ + 3,4-Dihydroxymandelaldehyde in the cytosol. 3,4-Dihydroxyphenylethyleneglycol:NAD+ oxidoreductase (EC 1.1.1.1), encoded by 1946727_._3_._peg_._860 or 1946727_._3_._peg_._861.

sedoheptulose bisphosphate bypass
- ATP + Sedoheptulose7-phosphate <=> ADP + H+ + Sedoheptulose 1,7-bisphosphate in the cytosol. ATP:Sedoheptulose 7-phosphate 1-phosphotransferase (EC 2.7.1.11), encoded by 1946727_._3_._peg_._722 or (1946727_._3_._peg_._965 or 1946727_._3_._peg_._966).

pentose phosphate pathway (oxidative branch) I
- NADP + D-glucose-6-phosphate <=> NADPH + H+ + 6-phospho-D-glucono-1-5-lactone in the cytosol. D-glucose-6-phosphate:NADP+ 1-oxidoreductase (EC 1.1.1.363, 1.1.1.49), encoded by 1946727_._3_._peg_._954.

Folate biosynthesis
- ATP + L-Glutamate + Dihydropteroate => ADP + Phosphate + H+ + Dihydrofolate in the cytosol. 7,8-dihydropteroate:L-glutamate ligase (ADP-forming) (EC 6.3.2.12, 6.3.2.17), encoded by 1946727_._3_._peg_._789 and 1946727_._3_._peg_._789.
- ATP + L-Glutamate + Tetrahydrofolate => ADP + Phosphate + H+ + THF-L-glutamate in the cytosol. Tetrahydrofolate:L-glutamate gamma-ligase (ADP-forming) (EC 6.3.2.17), encoded by 1946727_._3_._peg_._789 and 1946727_._3_._peg_._789.

superpathway of pentose and pentitol degradation
- D-Arabinonate <=> H2O + 2-Dehydro-3-deoxy-D-xylonate in the cytosol. D-Arabinonate hydro-lyase (EC 4.2.1.5), encoded by 1946727_._3_._peg_._213.

Glyoxylate and dicarboxylate metabolism
- NAD + Glycine + Tetrahydrofolate => NADH + CO2 + NH3 + 5-10-Methylenetetrahydrofolate in the cytosol. glycine synthase (EC 1.4.4.2, 1.8.1.4, 2.1.2.10), no gene assigned.

Valine, leucine and isoleucine biosynthesis
- H2O + NAD + L-Isoleucine => NADH + NH3 + H+ + 3MOP in the cytosol. L-Isoleucine:NAD+ oxidoreductase(deaminating) (EC 1.4.1.9), no gene assigned.

superpathway of chorismate metabolism
- 1-4-Dihydroxy-2-naphthoate + Farnesylfarnesylgeraniol => CO2 + PPi + 2-Demethylmenaquinol 8 in the cytosol. 1,4-dihydroxy-2-naphthoate octaprenyltransferase (EC 2.5.1.74), no gene assigned.

L-isoleucine degradation I
- NAD + CoA + 3MOP => NADH + CO2 + 2-Methylbutyryl-CoA in the cytosol. (S)-3-methyl-2-oxopentanoate:NAD+ 2-oxidoreductase (CoA-methylbutanoylating) (EC 1.2.1.-, 1.2.1.25), no gene assigned.

enterobacterial common antigen biosynthesis
- UDP-N-acetylglucosamine + Undecaprenylphosphate => UMP + Undecaprenyl diphospho N-acetyl-glucosamine in the cytosol. UDP-N-acetyl-D-glucosamine:undecaprenyl-phosphate N-acetyl-D-glucosamine phosphotransferase (EC 2.7.8.33), no gene assigned.

L-leucine degradation I
- NAD + CoA + 4MOP => NADH + CO2 + Isovaleryl-CoA in the cytosol. 4-methyl-2-oxopentanoate:NAD+ oxidoreductase (CoA-mehtylpropanoylating) (EC 1.2.1.25), no gene assigned.